One subsystem of AGORA2 Morganella morganii SC01, a genome-scale metabolic model of Morganella morganii SC01, version 2.01: 13 reactions and 17 genes.
Reactions are grouped by the subsystem they have in other AGORA2 strains.

- 5-amino-1-(5-phospho-D-ribosyl)imidazole + Water → 4-Amino-5-hydroxymethyl-2-methylpyrimidine + glycolaldehyde + 0.5 O2 + hydrogenphosphate in the cytoplasm. 4-amino-5-hydroxymethyl-2-methylpyrimidine synthetase, encoded by C790_RS18950.
- 4-Amino-5-hydroxymethyl-2-methylpyrimidine + ATP → 4-Amino-2-methyl-5-phosphomethylpyrimidine + ADP + proton in the cytoplasm. hydroxymethylpyrimidine kinase (ATP) (EC 2.7.1.49), encoded by C790_RS05825.
- 4-Amino-2-methyl-5-phosphomethylpyrimidine + ATP → 2-Methyl-4-amino-5-hydroxymethylpyrimidine diphosphate + ADP in the cytoplasm. phosphomethylpyrimidine kinase (EC 2.7.4.7), encoded by 1239989.3.1901_18.peg.
- 2-Methyl-4-amino-5-hydroxymethylpyrimidine diphosphate + 4-Methyl-5-(2-phosphoethyl)-thiazole + proton → Diphosphate + Thiamin monophosphate in the cytoplasm. thiamine-phosphate diphosphorylase (EC 2.5.1.3), encoded by C790_RS18955.
- ATP + Thiamin monophosphate → ADP + Thiamine diphosphate in the cytoplasm. thiamine-phosphate kinase (EC 2.7.4.16), encoded by C790_RS08345.
- 2-Methyl-4-amino-5-hydroxymethylpyrimidine diphosphate + 4-Methyl-5-[2-(phosphonooxy)ethyl]-1,3-thiazole-2-carboxylate + 2 proton ⇌ Carbon dioxide + Diphosphate + Thiamin monophosphate in the cytoplasm. Thiamine-phosphate diphosphorylase, encoded by 1239989.3.3936_5.peg.
- 5-amino-1-(5-phospho-D-ribosyl)imidazole + Water + Nicotinamide adenine dinucleotide → 4-Amino-2-methyl-5-phosphomethylpyrimidine + 2 Formate + 3 proton + Nicotinamide adenine dinucleotide - reduced in the cytoplasm. 4-amino-2-methyl-5-phosphomethylpyrimidine synthetase, no gene assigned.
- 5-amino-1-(5-phospho-D-ribosyl)imidazole + S-Adenosyl-L-methionine → 4-Amino-2-methyl-5-phosphomethylpyrimidine + carbon monoxide + 5-Deoxyadenosine + Formate + 2 proton + L-methionine in the cytoplasm. 4-amino-2-methyl-5-phosphomethylpyrimidine synthetase, encoded by 1239989.3.3935_16.peg.
- Adenylyl-[ThiS protein] + S-sulfanylcysteine-[IscS protein] + Nicotinamide adenine dinucleotide phosphate - reduced ⇌ AMP + HS-[IscS protein] + Nicotinamide adenine dinucleotide phosphate + Thiocarboxy-[ThiS protein] in the cytoplasm. tRNA uracil 4-sulfurtransferase, encoded by 1239989.3.2251_21.peg.
- 1-deoxy-D-xylulose 5-phosphate + Iminoglycine + Thiocarboxy-[ThiS protein] ⇌ 2-[(2R,5Z)-2-Carboxy-4-methylthiazol-5(2H)-ylidene]ethyl phosphate + 2 Water + proton + [ThiS protein] in the cytoplasm. Thiazole synthase, encoded by 1239989.3.3939.peg.
- ATP + L-cysteine + 1-deoxy-D-xylulose 5-phosphate + L-tyrosine → 4-Hydroxy-benzyl alcohol + 4-Methyl-5-(2-phosphoethyl)-thiazole + L-alanine + AMP + Carbon dioxide + Water + proton + Diphosphate in the cytoplasm. thiazole phosphate synthesis, encoded by unknown genes and (WP_004242292.1 or C790_RS18960) and (C790_RS18965 or WP_004242293.1) and C790_RS18970.
- ATP + Thiamin → ADP + proton + Thiamin monophosphate in the cytoplasm. thiamine kinase (EC 2.7.1.89), encoded by C790_RS09630.
- Water + Thiamin → 4-Amino-5-hydroxymethyl-2-methylpyrimidine + 4-Methyl-5-(2-hydroxyethyl)-thiazole + proton in the cytoplasm. thiaminase (EC 3.5.99.2), encoded by C790_RS15295 or WP_004241597.1.

Genes: C790_RS18950, 1239989.3.3935_16.peg, 1239989.3.3939.peg, C790_RS05825, 1239989.3.1901_18.peg, 1239989.3.2251_21.peg, WP_004242292.1, C790_RS18960, C790_RS18965, WP_004242293.1, C790_RS18970, C790_RS09630, C790_RS15295, WP_004241597.1, C790_RS08345, C790_RS18955, 1239989.3.3936_5.peg

Subsystem: Thiamine metabolism